One subsystem of Staphylococcus aureus subsp. aureus MW2 SEED model (ModelSEED/ProjectNotebooks), a genome-scale metabolic model of Staphylococcus aureus subsp. aureus MW2: 7 reactions and 8 genes.

- H2O + L-Asparagine -> NH3 + L-Aspartate in the cytosol. L-Asparagine amidohydrolase (EC 3.5.1.1), encoded by peg.1367.
- 2-Oxoglutarate + L-Aspartate <-> L-Glutamate + Oxaloacetate in the cytosol. L-Aspartate:2-oxoglutarate aminotransferase (EC 2.6.1.1), encoded by peg.1878.
- ATP + NH3 + L-Glutamate -> ADP + Phosphate + L-Glutamine + H+ in the cytosol. L-Glutamate:ammonia ligase (ADP-forming) (EC 6.3.1.2), encoded by peg.1192.
- 2 L-Glutamate + Oxidizedferredoxin <-> 2-Oxoglutarate + L-Glutamine + 2 H+ + Reducedferredoxin in the cytosol. L-Glutamate:ferredoxin oxidoreductase (transaminating) (EC 1.4.7.1), encoded by peg.2383.
- H2O + NAD + L-Glutamate <-> NADH + NH3 + 2-Oxoglutarate + H+ in the cytosol. L-Glutamate:NAD+ oxidoreductase (deaminating) (EC 1.4.1.2), encoded by peg.840.
- NADP + 2 L-Glutamate <-> NADPH + 2-Oxoglutarate + L-Glutamine + H+ in the cytosol. L-Glutamate:NADP+ oxidoreductase (transaminating) (EC 1.4.1.13), encoded by peg.426 and peg.427 and peg.426.
- L-Glutamate <-> D-Glutamate in the cytosol. L-Glutamate racemase (EC 5.1.1.3), encoded by peg.1033.

Genes: peg.1192, peg.1033, peg.2383, peg.840, peg.1878, peg.1367, peg.426, peg.427

Subsystem: Glutamine, Glutamate, Aspartate and Asparagine Biosynthesis